One subsystem of AGORA2 Escherichia coli KTE89, a genome-scale metabolic model of Escherichia coli KTE89, version 2.01: 9 reactions and 11 genes.

- Fe2+ + Protoporphyrin => 2 proton + Protoheme in the cytosol. Ferrochelatase, Cytosol, encoded by A1W9_RS21700. MetaNetX MNXR70157.
- Farnesyl diphosphate + Water + Protoheme => Heme O + Diphosphate in the cytosol. Heme O synthase (EC 2.5.1.-), encoded by A1W9_RS21930. MetaNetX MNXR83103.
- L-Glutamate 1-semialdehyde <=> 5-Amino-4-oxopentanoate in the cytosol. glutamate-1-semialdehyde aminotransferase (EC 5.4.3.8), encoded by A1W9_RS00230. MetaNetX MNXR2422.
- 2 5-Amino-4-oxopentanoate => 2 Water + proton + Porphobilinogen in the cytosol. Porphobilinogen Synthase (EC 4.2.1.24), encoded by A1W9_RS22200. Rhea 24067; KEGG R00036; MetaNetX MNXR103095.
- Water + 4 Porphobilinogen => Hydroxymethylbilane + 4 Ammonium in the cytosol. Hydroxymethylbilane Synthase (EC 2.5.1.61, 4.3.1.8), encoded by A1W9_RS04350. Rhea 13188; KEGG R00084; MetaNetX MNXR100658.
- Hydroxymethylbilane => Water + Uroporphyrinogen III in the cytosol. Uroporphyrinogen-Iii Synthase (EC 4.2.1.75), encoded by (WP_000026067.1 or A1W9_RS04355) or (A1W9_RS22290 or WP_001275854.1). KEGG R03165; MetaNetX MNXR105139.
- 4 proton + Uroporphyrinogen III => 4 Carbon dioxide + Coproporphyrinogen III in the cytosol. Uroporphyrinogen Decarboxylase (Uroporphyrinogen Iii) (EC 4.1.1.37), encoded by A1W9_RS03295. KEGG R03197; MetaNetX MNXR105140.
- Coproporphyrinogen III + 2 proton + O2 => 2 Carbon dioxide + 2 Water + Protoporphyrinogen IX in the cytosol. Coproporphyrinogen Oxidase (O2 Required) (EC 1.3.3.3), encoded by A1W9_RS11695. Rhea 18260; KEGG R03220; MetaNetX MNXR96880.
- UroporphyrinogenI + 4 proton => 4 Carbon dioxide + Coproporphyrinogen I in the cytosol. uroporphyrinogen decarboxylase (uroporphyrinogen I) (EC 4.1.1.37), encoded by A1W9_RS03295. MetaNetX MNXR5289.

Genes: A1W9_RS11695, A1W9_RS21700, A1W9_RS00230, A1W9_RS21930, A1W9_RS04350, A1W9_RS22200, WP_000026067.1, A1W9_RS04355, A1W9_RS22290, WP_001275854.1, A1W9_RS03295

Subsystem: Heme synthesis